# Biosynthesis of secondary metabolites - Staphylococcus aureus subsp. aureus SA40 (CA-MRSA) (part 2 of 2)
KEGG pathway saus01110
Organism: Staphylococcus aureus subsp. aureus SA40 (CA-MRSA) (Prokaryotes > Bacteria > Bacilli > Staphylococcus)
Genes are placed on KEGG's reference pathway by orthology. The organism may not use every step.

Further reactions
* trans,trans-Farnesyl diphosphate <=> all-trans-Heptaprenyl diphosphate. trans,trans-Farnesyl diphosphate + 4 Isopentenyl diphosphate <=> all-trans-Heptaprenyl diphosphate + 4 Diphosphate (R09247, EC 2.5.1.30). Catalysed by heptaprenyl diphosphate synthase component 1: SA40_1345; heptaprenyl diphosphate synthase component 2: SA40_1343.
* Acyl-carrier protein + Malonyl-CoA <=> Malonyl-[acyl-carrier protein]. Malonyl-CoA + Acyl-carrier protein <=> CoA + Malonyl-[acyl-carrier protein] (R01626, EC 2.3.1.39). Catalysed by [acyl-carrier-protein] S-malonyltransferase: fabD (SA40_1103).
* Acetyl-CoA <=> Malonyl-CoA. ATP + Acetyl-CoA + HCO3- <=> ADP + Orthophosphate + Malonyl-CoA (R00742, EC 6.4.1.2). Catalysed by acetyl-CoA carboxylase, biotin carboxylase subunit: accC (SA40_1398), SA40_1476; acetyl-CoA carboxylase carboxyl transferase subunit alpha: accA (SA40_1560); acetyl-CoA carboxylase carboxyl transferase subunit beta: accD (SA40_1561); acetyl-CoA carboxylase biotin carboxyl carrier protein: accB (SA40_1399), SA40_1477.
* Acetaldehyde <=> Acetate. Acetaldehyde + NAD+ + H2O <=> Acetate + NADH + H+ (R00710, EC 1.2.1.3). Catalysed by aldehyde dehydrogenase (NAD+): SA40_0134, SA40_1881.
* Acetate <=> Acetyl-CoA. ATP + Acetate + CoA <=> AMP + Diphosphate + Acetyl-CoA (R00235, EC 6.2.1.1). Catalysed by acetyl-CoA synthetase: acsA (SA40_1595), SA40_2363.
* Propanoyl-CoA + Acetyl-CoA <=> 2-Methylacetoacetyl-CoA. Propanoyl-CoA + Acetyl-CoA <=> CoA + 2-Methylacetoacetyl-CoA (R00927, EC 2.3.1.16). Catalysed by acetyl-CoA acyltransferase: fadA.
* Malonyl-CoA <=> Dodecanoyl-[acyl-carrier protein]. Malonyl-CoA + Acetyl-CoA <=> Dodecanoyl-[acyl-carrier protein] (R11671). Catalysed by 3-oxoacyl-[acyl-carrier protein] reductase: fabG (SA40_1104), SA40_1153; enoyl-[acyl-carrier protein] reductase I: fabI (SA40_0877); [acyl-carrier-protein] S-malonyltransferase: fabD.
* Oxaloacetate <=> Phosphoenolpyruvate. ATP + Oxaloacetate <=> ADP + Phosphoenolpyruvate + CO2 (R00341, EC 4.1.1.49). Catalysed by phosphoenolpyruvate carboxykinase (ATP): pckA (SA40_1648).
* Phosphoenolpyruvate + Glycerone <=> Pyruvate + Glycerone phosphate (R01012, EC 2.7.1.121). Catalysed by phosphoenolpyruvate---glycerone phosphotransferase subunit DhaK: SA40_0590.
* sn-Glycerol 1-phosphate <=> Heptaprenylglyceryl phosphate. sn-Glycerol 1-phosphate + all-trans-Heptaprenyl diphosphate <=> Heptaprenylglyceryl phosphate + Diphosphate (R12699, EC 2.5.1.-). Catalysed by heptaprenylglyceryl phosphate synthase: pcrB (SA40_1747).
* Heptaprenylglycerol <=> Diacetylheptaprenylglycerol. Heptaprenylglycerol + 2 Acetyl-CoA <=> Diacetylheptaprenylglycerol + 2 CoA (R12701, EC 2.3.1.-). Catalysed by heptaprenylglycerol acetyltransferase: SA40_0701.
* Pyruvate <=> Phosphoenolpyruvate. ATP + Pyruvate <=> ADP + Phosphoenolpyruvate (R00200, EC 2.7.1.40). Catalysed by pyruvate kinase: pyk (SA40_1558).
* Pyruvate <=> Acetyl-CoA. Pyruvate + CoA + NAD+ <=> Acetyl-CoA + CO2 + NADH + H+ (R00209, EC 1.2.1.104). Catalysed by pyruvate dehydrogenase E1 component subunit alpha: pdhA (SA40_0964); pyruvate dehydrogenase E1 component subunit beta: pdhB (SA40_0965); dihydrolipoyl dehydrogenase: pdhD, bfmBC; pyruvate dehydrogenase E2 component (dihydrolipoyllysine-residue acetyltransferase): pdhC (SA40_0966).
* Pyruvate <=> Acetyl-CoA. 2 Reduced ferredoxin + Acetyl-CoA + CO2 + 2 H+ <=> 2 Oxidized ferredoxin + Pyruvate + CoA (R01196, EC 1.2.7.11). Catalysed by 2-oxoglutarate/2-oxoacid ferredoxin oxidoreductase subunit alpha: SA40_1162; 2-oxoglutarate/2-oxoacid ferredoxin oxidoreductase subunit beta: SA40_1163.
* L-Tyrosine <=> 3-(4-Hydroxyphenyl)pyruvate. L-Tyrosine + 2-Oxoglutarate <=> 3-(4-Hydroxyphenyl)pyruvate + L-Glutamate (R00734, EC 2.6.1.9). Catalysed by histidinol-phosphate aminotransferase: SA40_0664, hisC.
* Dimethylallyl diphosphate <=> tRNA containing 6-isopentenyladenosine. Dimethylallyl diphosphate + tRNA adenine <=> Diphosphate + tRNA containing 6-isopentenyladenosine (R01122, EC 2.5.1.75). Catalysed by tRNA dimethylallyltransferase: miaA (SA40_1175).
* (S)-2-Acetolactate <=> (R)-Acetoin. (S)-2-Acetolactate <=> (R)-Acetoin + CO2 (R02948, EC 4.1.1.5). Catalysed by acetolactate decarboxylase: SA40_1960, SA40_2355.
* Diacetyl <=> (S)-Acetoin. Diacetyl + NADH + H+ <=> (S)-Acetoin + NAD+ (R09078, EC 1.1.1.304). Catalysed by meso-butanediol dehydrogenase / (S,S)-butanediol dehydrogenase / diacetyl reductase: SA40_0094.
* 2-Oxoglutarate <=> Succinyl-CoA. 2 Reduced ferredoxin + Succinyl-CoA + CO2 + 2 H+ <=> 2 Oxidized ferredoxin + 2-Oxoglutarate + CoA (R01197, EC 1.2.7.11, 1.2.7.3). Catalysed by 2-oxoglutarate/2-oxoacid ferredoxin oxidoreductase subunit alpha: SA40_1162; 2-oxoglutarate/2-oxoacid ferredoxin oxidoreductase subunit beta: SA40_1163.
* 2-Oxoglutarate <=> Succinyl-CoA. 2-Oxoglutarate + CoA + NAD+ <=> Succinyl-CoA + CO2 + NADH + H+ (R08549, EC 1.2.1.105). Catalysed by 2-oxoglutarate dehydrogenase E1 component: odhA (SA40_1289); dihydrolipoyl dehydrogenase: pdhD, bfmBC; 2-oxoglutarate dehydrogenase E2 component (dihydrolipoamide succinyltransferase): odhB (SA40_1288).
* L-Glutamate <=> 2-Oxoglutarate. 2 L-Glutamate + NADP+ <=> L-Glutamine + 2-Oxoglutarate + NADPH + H+ (R00114, EC 1.4.1.13). Catalysed by glutamate synthase (NADPH) large chain: gltA (SA40_0410); glutamate synthase (NADPH) small chain: gltB (SA40_0411).
* L-Glutamate <=> N-Acetyl-L-glutamate. Acetyl-CoA + L-Glutamate <=> CoA + N-Acetyl-L-glutamate (R00259, EC 2.3.1.1). Catalysed by glutamate N-acetyltransferase / amino-acid N-acetyltransferase: argJ (SA40_0147).
* N-Acetyl-L-glutamate <=> N-Acetyl-L-glutamate 5-phosphate. ATP + N-Acetyl-L-glutamate <=> ADP + N-Acetyl-L-glutamate 5-phosphate (R02649, EC 2.7.2.8). Catalysed by acetylglutamate kinase: SA40_0146.
* Uroporphyrinogen I <=> Coproporphyrinogen I. Uroporphyrinogen I <=> Coproporphyrinogen I + 4 CO2 (R04972, EC 4.1.1.37). Catalysed by uroporphyrinogen decarboxylase: hemE.
* Coproporphyrinogen III <=> Coproporphyrin III. Coproporphyrinogen III + 3 Oxygen <=> Coproporphyrin III + 3 Hydrogen peroxide (R04178, EC 1.3.3.15). Catalysed by protoporphyrinogen/coproporphyrinogen III oxidase: hemY.
* Heme <=> Heme O. Heme + H2O + trans,trans-Farnesyl diphosphate <=> Heme O + Diphosphate (R07411, EC 2.5.1.141). Catalysed by heme o synthase: ctaB (SA40_0987).
* Heme O <=> Heme A. Heme O + H2O + 2 Acceptor <=> Heme A + 2 Reduced acceptor (R07412, EC 1.17.99.9). Catalysed by heme a synthase: ctaA (SA40_0986).
* Heme <=> 5-Oxo-delta-bilirubin. Heme + 5 Reduced acceptor + 4 Oxygen <=> 5-Oxo-delta-bilirubin + Fe2+ + Formaldehyde + 5 Acceptor + 4 H2O (R10468, EC 1.14.99.48). Catalysed by heme oxygenase (staphylobilin-producing): isdI (SA40_0132), isdG (SA40_1006).
* 3-Phospho-D-glycerate <=> 3-Phospho-D-glyceroyl phosphate. ATP + 3-Phospho-D-glycerate <=> ADP + 3-Phospho-D-glyceroyl phosphate (R01512, EC 2.7.2.3). Catalysed by phosphoglycerate kinase: pgk (SA40_0713).
* 3-Phospho-D-glycerate <=> 3-Phosphonooxypyruvate. 3-Phospho-D-glycerate + NAD+ <=> 3-Phosphonooxypyruvate + NADH + H+ (R01513, EC 1.1.1.95). Catalysed by D-3-phosphoglycerate dehydrogenase / 2-oxoglutarate reductase: SA40_1584.
* L-Serine <=> Pyruvate. L-Serine <=> Pyruvate + Ammonia (R00220, EC 4.3.1.17, 4.3.1.19). Catalysed by L-serine dehydratase: SA40_2283, SA40_2284; threonine dehydratase: tdcB (SA40_1312), ilvA (SA40_1818).
* L-Cystathionine <=> L-Cysteine. L-Cystathionine + H2O <=> L-Cysteine + Ammonia + 2-Oxobutanoate (R01001, EC 4.4.1.1). Catalysed by cystathionine gamma-lyase / homocysteine desulfhydrase: SA40_0399.
* L-Cystathionine <=> L-Homocysteine. L-Cystathionine + H2O <=> L-Homocysteine + Ammonia + Pyruvate (R01286, EC 4.4.1.13). Catalysed by cysteine-S-conjugate beta-lyase: SA40_0314.
* L-Homocysteine <=> L-Methionine. 5-Methyltetrahydrofolate + L-Homocysteine <=> Tetrahydrofolate + L-Methionine (R00946, EC 2.1.1.13). Catalysed by methionine synthase / methylenetetrahydrofolate reductase (NADH): SA40_0313.
* 2-(2'-Methylthio)ethylmalic acid <=> 3-(2'-Methylthio)ethylmalic acid (R08620, EC 4.2.1.170). Catalysed by 3-isopropylmalate/(R)-2-methylmalate dehydratase large subunit: leuC.
* 2-Oxo-5-methylthiopentanoic acid <=> Homomethionine. 2-Oxo-5-methylthiopentanoic acid + L-Amino acid <=> Homomethionine + 2-Oxo acid (R08622, EC 2.6.1.-). Catalysed by branched-chain amino acid aminotransferase: SA40_0494.
* L-Homocysteine <=> L-Methionine. 5-Methyltetrahydropteroyltri-L-glutamate + L-Homocysteine <=> Tetrahydropteroyltri-L-glutamate + L-Methionine (R04405, EC 2.1.1.14). Catalysed by 5-methyltetrahydropteroyltriglutamate--homocysteine methyltransferase: metE (SA40_0312).
* D-Glycerate <=> 2-Phospho-D-glycerate. D-Glycerate + ATP <=> 2-Phospho-D-glycerate + ADP (R08572, EC 2.7.1.165). Catalysed by glycerate 2-kinase: SA40_0681, SA40_2183.
* 2-Phospho-D-glycerate <=> Phosphoenolpyruvate. 2-Phospho-D-glycerate <=> Phosphoenolpyruvate + H2O (R00658, EC 4.2.1.11). Catalysed by enolase 1/2/3: eno (SA40_0716).
* 2-Phospho-D-glycerate <=> 3-Phospho-D-glycerate (R01518, EC 5.4.2.11, 5.4.2.12). Catalysed by 2,3-bisphosphoglycerate-dependent phosphoglycerate mutase: SA40_0332, SA40_2165; 2,3-bisphosphoglycerate-independent phosphoglycerate mutase: pgm (SA40_0715).
* Ammonia <=> Carbamoyl phosphate. ATP + Ammonia + HCO3- <=> ADP + Carbamoyl phosphate + H2O (R00150, EC 2.7.2.2). Catalysed by carbamate kinase: SA40_1039, arcC (SA40_2388).
* Ammonia <=> L-Glutamine. L-Glutamine + H2O <=> L-Glutamate + Ammonia (R00256, EC 3.5.1.2, 6.3.5.5). Catalysed by carbamoyl-phosphate synthase large subunit: pyrAB; carbamoyl-phosphate synthase small subunit: pyrAA; phosphoribosylformylglycinamidine synthase subunit PurQ / glutaminase: purQ (SA40_0939).
* L-Proline <=> (S)-1-Pyrroline-5-carboxylate. L-Proline + NAD+ <=> (S)-1-Pyrroline-5-carboxylate + NADH + H+ (R01248, EC 1.5.1.2). Catalysed by pyrroline-5-carboxylate reductase: SA40_1375.
* L-Proline <=> (S)-1-Pyrroline-5-carboxylate. L-Proline + NADP+ <=> (S)-1-Pyrroline-5-carboxylate + NADPH + H+ (R01251, EC 1.5.1.2). Catalysed by pyrroline-5-carboxylate reductase: SA40_1375.
* L-Proline <=> (S)-1-Pyrroline-5-carboxylate. L-Proline + Quinone <=> (S)-1-Pyrroline-5-carboxylate + Hydroquinone (R01253, EC 1.5.5.2). Catalysed by proline dehydrogenase: SA40_1627.
* ATP + Glycerol <=> ADP + sn-Glycerol 3-phosphate (R00847, EC 2.7.1.30). Catalysed by glycerol kinase: glpK (SA40_1172).
* Links D-Glyceraldehyde and D-Glycerate. D-Glyceraldehyde + NAD+ + H2O <=> D-Glycerate + NADH + H+ (R01752, EC 1.2.1.3). Catalysed by aldehyde dehydrogenase (NAD+): SA40_0134, SA40_1881.
* Links Triacylglycerol and 1,2-Diacyl-sn-glycerol. Triacylglycerol + H2O <=> 1,2-Diacyl-sn-glycerol + Fatty acid (R02250, EC 3.1.1.3). Catalysed by triacylglycerol lipase: geh (SA40_0278), lip (SA40_2428).
* Phosphatidate <=> CDP-diacylglycerol. CTP + Phosphatidate <=> Diphosphate + CDP-diacylglycerol (R01799, EC 2.7.7.41). Catalysed by phosphatidate cytidylyltransferase: SA40_1134.
* Phosphatidate <=> 1-Acyl-sn-glycerol 3-phosphate. Phosphatidate + CoA <=> 1-Acyl-sn-glycerol 3-phosphate + Acyl-CoA (R02241, EC 2.3.1.51). Catalysed by 1-acyl-sn-glycerol-3-phosphate acyltransferase: SA40_1589.
* Phosphatidylcholine <=> 1,2-Diacyl-sn-glycerol. Phosphatidylcholine + H2O <=> 1,2-Diacyl-sn-glycerol + Choline phosphate (R01312, EC 3.1.4.3). Catalysed by phospholipase C: hlb (SA40_1779).
* 1,2-Diacyl-sn-glycerol <=> Phosphatidate. ATP + 1,2-Diacyl-sn-glycerol <=> ADP + Phosphatidate (R02240, EC 2.7.1.107). Catalysed by diacylglycerol kinase (ATP): SA40_1738.
* Phosphatidylethanolamine <=> 1,2-Diacyl-sn-glycerol. Phosphatidylethanolamine + H2O <=> 1,2-Diacyl-sn-glycerol + Ethanolamine phosphate (R02052, EC 3.1.4.3). Catalysed by phospholipase C: hlb.
* ADP <=> ATP. ATP + NDP <=> ADP + Nucleoside triphosphate (R00331, EC 2.7.4.6). Catalysed by nucleoside-diphosphate kinase: ndk (SA40_1342).
* L-Ornithine <=> L-Glutamate 5-semialdehyde. L-Ornithine + 2-Oxoglutarate <=> L-Glutamate 5-semialdehyde + L-Glutamate (R00667, EC 2.6.1.13). Catalysed by ornithine--oxo-acid transaminase: SA40_0149, rocD (SA40_0824).
* N-Acetyl-L-glutamate 5-semialdehyde <=> N-Acetyl-L-glutamate 5-phosphate. N-Acetyl-L-glutamate 5-semialdehyde + Orthophosphate + NADP+ <=> N-Acetyl-L-glutamate 5-phosphate + NADPH + H+ (R03443, EC 1.2.1.38). Catalysed by N-acetyl-gamma-glutamyl-phosphate reductase: argC (SA40_0148).
* sn-Glycerol 3-phosphate <=> Glycerone phosphate. sn-Glycerol 3-phosphate + NAD+ <=> Glycerone phosphate + NADH + H+ (R00842, EC 1.1.1.94). Catalysed by glycerol-3-phosphate dehydrogenase (NAD(P)+): gpsA (SA40_1347).
* sn-Glycerol 3-phosphate <=> Glycerone phosphate. sn-Glycerol 3-phosphate + NADP+ <=> Glycerone phosphate + NADPH + H+ (R00844, EC 1.1.1.94). Catalysed by glycerol-3-phosphate dehydrogenase (NAD(P)+): gpsA.
* sn-Glycerol 3-phosphate <=> Glycerone phosphate. sn-Glycerol 3-phosphate + FAD <=> Glycerone phosphate + FADH2 (R00848, EC 1.1.5.3). Catalysed by glycerol-3-phosphate dehydrogenase: glpD (SA40_1173).
* sn-Glycerol 3-phosphate <=> 1-Acyl-sn-glycerol 3-phosphate. Acyl phosphate + sn-Glycerol 3-phosphate <=> 1-Acyl-sn-glycerol 3-phosphate + Orthophosphate (R12241, EC 2.3.1.275). Catalysed by acyl phosphate:glycerol-3-phosphate acyltransferase: SA40_1231.
* D-Ribulose 5-phosphate <=> D-Xylulose 5-phosphate (R01529, EC 5.1.3.1). Catalysed by ribulose-phosphate 3-epimerase: SA40_1095.
* 2-Polyprenyl-6-methoxy-1,4-benzoquinone <=> 2-Polyprenyl-3-methyl-6-methoxy-1,4-benzoquinone. 2-Polyprenyl-6-methoxy-1,4-benzoquinone + S-Adenosyl-L-methionine <=> 2-Polyprenyl-3-methyl-6-methoxy-1,4-benzoquinone + S-Adenosyl-L-homocysteine (R08774). Catalysed by demethylmenaquinone methyltransferase / 2-methoxy-6-polyprenyl-1,4-benzoquinol methylase: menH.
* D-Fructose 6-phosphate <=> D-Fructose 1,6-bisphosphate. ATP + D-Fructose 6-phosphate <=> ADP + D-Fructose 1,6-bisphosphate (R00756, EC 2.7.1.11). Catalysed by 6-phosphofructokinase 1: pfkA (SA40_1559).
* D-Fructose 1,6-bisphosphate <=> Glycerone phosphate + D-Glyceraldehyde 3-phosphate (R01068, EC 4.1.2.13). Catalysed by fructose-bisphosphate aldolase, class I: fda (SA40_2360); fructose-bisphosphate aldolase, class II: SA40_1884.
* D-Glyceraldehyde 3-phosphate <=> Glycerone phosphate (R01015, EC 5.3.1.1). Catalysed by triosephosphate isomerase (TIM): tpiA (SA40_0714).
* D-Glyceraldehyde 3-phosphate <=> 3-Phospho-D-glyceroyl phosphate. D-Glyceraldehyde 3-phosphate + Orthophosphate + NAD+ <=> 3-Phospho-D-glyceroyl phosphate + NADH + H+ (R01061, EC 1.2.1.12, 1.2.1.59). Catalysed by glyceraldehyde 3-phosphate dehydrogenase (phosphorylating): gap1 (SA40_0712); glyceraldehyde-3-phosphate dehydrogenase (NAD(P)+) (phosphorylating): gap2 (SA40_1548).
* D-Glyceraldehyde 3-phosphate <=> 3-Phospho-D-glyceroyl phosphate. D-Glyceraldehyde 3-phosphate + Orthophosphate + NADP+ <=> 3-Phospho-D-glyceroyl phosphate + NADPH + H+ (R01063, EC 1.2.1.59). Catalysed by glyceraldehyde-3-phosphate dehydrogenase (NAD(P)+) (phosphorylating): gap2.
* D-Glyceraldehyde 3-phosphate + D-Fructose 6-phosphate <=> D-Erythrose 4-phosphate + D-Xylulose 5-phosphate. D-Fructose 6-phosphate + D-Glyceraldehyde 3-phosphate <=> D-Erythrose 4-phosphate + D-Xylulose 5-phosphate (R01067, EC 2.2.1.1). Catalysed by transketolase: SA40_1221.
* D-Glyceraldehyde 3-phosphate + Sedoheptulose 7-phosphate <=> D-Xylulose 5-phosphate + D-Ribose 5-phosphate. Sedoheptulose 7-phosphate + D-Glyceraldehyde 3-phosphate <=> D-Ribose 5-phosphate + D-Xylulose 5-phosphate (R01641, EC 2.2.1.1). Catalysed by transketolase: SA40_1221.
* D-Ribose 5-phosphate <=> 5-Phospho-alpha-D-ribose 1-diphosphate. ATP + D-Ribose 5-phosphate <=> AMP + 5-Phospho-alpha-D-ribose 1-diphosphate (R01049, EC 2.7.6.1). Catalysed by ribose-phosphate pyrophosphokinase: prs (SA40_0439).
* D-Ribose 5-phosphate <=> D-Ribulose 5-phosphate (R01056, EC 5.3.1.6). Catalysed by ribose 5-phosphate isomerase A: SA40_2082.
* D-Glyceraldehyde 3-phosphate + Sedoheptulose 7-phosphate <=> D-Erythrose 4-phosphate + D-Fructose 6-phosphate. Sedoheptulose 7-phosphate + D-Glyceraldehyde 3-phosphate <=> D-Erythrose 4-phosphate + D-Fructose 6-phosphate (R08575, EC 2.2.1.2). Catalysed by transaldolase: SA40_1641.
* D-Fructose 6-phosphate <=> D-Fructose 1,6-bisphosphate. D-Fructose 1,6-bisphosphate + H2O <=> D-Fructose 6-phosphate + Orthophosphate (R00762, EC 3.1.3.11). Catalysed by fructose-1,6-bisphosphatase III: fbp (SA40_2268).
* 2-Oxoadipate <=> Glutaryl-CoA. 2-Oxoadipate + CoA + NAD+ <=> Glutaryl-CoA + CO2 + NADH + H+ (R01933, EC 1.2.1.-). Catalysed by dihydrolipoyl dehydrogenase: pdhD, bfmBC; 2-oxoglutarate dehydrogenase E2 component (dihydrolipoamide succinyltransferase): odhB.
* Glutaryl-CoA <=> Crotonoyl-CoA. Glutaryl-CoA + Electron-transferring flavoprotein <=> Crotonoyl-CoA + Reduced electron-transferring flavoprotein + CO2 (R02488, EC 1.3.8.6). Catalysed by glutaryl-CoA dehydrogenase: fadD (SA40_0189).
* Indole <=> L-Tryptophan. L-Serine + Indole <=> L-Tryptophan + H2O (R00674, EC 4.2.1.20). Catalysed by tryptophan synthase alpha chain: trpA; tryptophan synthase beta chain: trpB.
* 2,3,4,5-Tetrahydrodipicolinate <=> N-Acetyl-L-2-amino-6-oxopimelate. 2,3,4,5-Tetrahydrodipicolinate + Acetyl-CoA + H2O <=> N-Acetyl-L-2-amino-6-oxopimelate + CoA (R04364, EC 2.3.1.89). Catalysed by tetrahydrodipicolinate N-acetyltransferase: dapD (SA40_1272).
* L-Arginine <=> Urea + L-Ornithine. L-Arginine + H2O <=> L-Ornithine + Urea (R00551, EC 3.5.3.1). Catalysed by arginase: rocF (SA40_1920).
* L-Arginine <=> L-Citrulline. L-Arginine + H2O <=> L-Citrulline + Ammonia (R00552, EC 3.5.3.6). Catalysed by arginine deiminase: arcA (SA40_2391).
* Prephenate <=> 3-(4-Hydroxyphenyl)pyruvate. Prephenate + NAD+ <=> 3-(4-Hydroxyphenyl)pyruvate + CO2 + NADH + H+ (R01728, EC 1.3.1.12). Catalysed by prephenate dehydrogenase: SA40_1242.
* Isocitrate <=> Oxalosuccinate. Isocitrate + NADP+ <=> Oxalosuccinate + NADPH + H+ (R01899, EC 1.1.1.42). Catalysed by isocitrate dehydrogenase: icd (SA40_1555).
* Oxalosuccinate <=> 2-Oxoglutarate. Oxalosuccinate <=> 2-Oxoglutarate + CO2 (R00268, EC 1.1.1.42). Catalysed by isocitrate dehydrogenase: icd.
* (S)-Malate <=> Oxaloacetate. (S)-Malate + Quinone <=> Oxaloacetate + Hydroquinone (R00361, EC 1.1.5.4). Catalysed by malate dehydrogenase (quinone): mqo1 (SA40_2114), mqo2 (SA40_2361).
* (S)-Malate <=> Fumarate. (S)-Malate <=> Fumarate + H2O (R01082, EC 4.2.1.2). Catalysed by fumarate hydratase, class II: citG (SA40_1692).
* D-Glucose 1-phosphate <=> alpha-D-Glucose 6-phosphate (R00959, EC 5.4.2.2). Catalysed by phosphoglucomutase: SA40_2241.
* alpha-D-Glucose 6-phosphate <=> beta-D-Glucose 6-phosphate (R02739, EC 5.3.1.9). Catalysed by glucose-6-phosphate isomerase: SA40_0829.
* beta-D-Glucose 6-phosphate <=> D-Glucono-1,5-lactone 6-phosphate. beta-D-Glucose 6-phosphate + NADP+ <=> D-Glucono-1,5-lactone 6-phosphate + NADPH + H+ (R02736, EC 1.1.1.363, 1.1.1.49). Catalysed by glucose-6-phosphate 1-dehydrogenase: zwf (SA40_1377).
* D-Glucono-1,5-lactone 6-phosphate <=> 6-Phospho-D-gluconate. D-Glucono-1,5-lactone 6-phosphate + H2O <=> 6-Phospho-D-gluconate (R02035, EC 3.1.1.31). Catalysed by 6-phosphogluconolactonase: SA40_1763.
* 6-Phospho-D-gluconate <=> D-Ribulose 5-phosphate. 6-Phospho-D-gluconate + NADP+ <=> D-Ribulose 5-phosphate + CO2 + NADPH + H+ (R01528, EC 1.1.1.44). Catalysed by 6-phosphogluconate dehydrogenase: gnd (SA40_1382).
* 6-Phospho-D-gluconate <=> D-Ribulose 5-phosphate. 6-Phospho-D-gluconate + NAD+ <=> D-Ribulose 5-phosphate + CO2 + NADH + H+ (R10221, EC 1.1.1.343). Catalysed by 6-phosphogluconate dehydrogenase: gnd.
* beta-D-Glucose 6-phosphate <=> D-Glucono-1,5-lactone 6-phosphate. beta-D-Glucose 6-phosphate + NAD+ <=> D-Glucono-1,5-lactone 6-phosphate + NADH + H+ (R10907, EC 1.1.1.363). Catalysed by glucose-6-phosphate 1-dehydrogenase: zwf.
* alpha-D-Glucose 6-phosphate <=> beta-D-Fructose 6-phosphate (R02740, EC 5.3.1.9). Catalysed by glucose-6-phosphate isomerase: SA40_0829.
* alpha-D-Glucose 6-phosphate <=> D-Fructose 6-phosphate (R13199, EC 5.3.1.9). Catalysed by glucose-6-phosphate isomerase: SA40_0829.
* D-Glucose 1-phosphate <=> D-Glucose 6-phosphate (R08639, EC 5.4.2.2). Catalysed by phosphoglucomutase: SA40_2241.
* D-Glucose 6-phosphate <=> D-Glucose. ATP + D-Glucose <=> ADP + D-Glucose 6-phosphate (R00299, EC 2.7.1.2). Catalysed by glucokinase: glkA (SA40_1418).
* D-Gluconic acid <=> 6-Phospho-D-gluconate. ATP + D-Gluconic acid <=> ADP + 6-Phospho-D-gluconate (R01737, EC 2.7.1.12). Catalysed by gluconokinase: gntK (SA40_2252).
* D-Glucose 6-phosphate <=> D-Fructose 6-phosphate (R00771, EC 5.3.1.9). Catalysed by glucose-6-phosphate isomerase: SA40_0829.
* 1D-myo-Inositol 3-phosphate <=> myo-Inositol. 1D-myo-Inositol 3-phosphate + H2O <=> myo-Inositol + Orthophosphate (R01187, EC 3.1.3.25). Catalysed by myo-inositol-1(or 4)-monophosphatase: SA40_0978, SA40_2057.
* L-Homoserine <=> O-Succinyl-L-homoserine. Succinyl-CoA + L-Homoserine <=> CoA + O-Succinyl-L-homoserine (R01777, EC 2.3.1.46). Catalysed by homoserine O-acetyltransferase/O-succinyltransferase: SA40_0013.
* O-Succinyl-L-homoserine <=> Succinate + L-Cystathionine. O-Succinyl-L-homoserine + L-Cysteine <=> L-Cystathionine + Succinate (R03260, EC 2.5.1.48). Catalysed by cystathionine gamma-synthase: SA40_0315.
* Succinate <=> Succinyl-CoA. ATP + Succinate + CoA <=> ADP + Orthophosphate + Succinyl-CoA (R00405, EC 6.2.1.5). Catalysed by succinyl-CoA synthetase alpha subunit: SA40_1119; succinyl-CoA synthetase beta subunit: SA40_1118.
* Succinate <=> Fumarate. Quinone + Succinate <=> Hydroquinone + Fumarate (R02164, EC 1.3.5.1). Catalysed by succinate dehydrogenase flavoprotein subunit: sdhA (SA40_1019); succinate dehydrogenase iron-sulfur subunit: sdhB (SA40_1020); succinate dehydrogenase cytochrome b subunit: sdhC (SA40_1018).
* L-Threonine <=> Glycine. L-Threonine <=> Glycine + Acetaldehyde (R00751, EC 4.1.2.48). Catalysed by threonine aldolase: SA40_1199.
* L-Threonine <=> 2-Oxobutanoate. L-Threonine <=> 2-Oxobutanoate + Ammonia (R00996, EC 4.3.1.19). Catalysed by threonine dehydratase: tdcB, ilvA.
* Penicillin <=> 6-Aminopenicillanate. Penicillin + H2O <=> Carboxylate + 6-Aminopenicillanate (R02170, EC 3.5.1.11). Catalysed by penicillin V amidase: SA40_0233.
* Fe-coproporphyrin III <=> Coproporphyrin III. Fe-coproporphyrin III + 2 H+ <=> Coproporphyrin III + Fe2+ (R11329, EC 4.99.1.9). Catalysed by protoporphyrin/coproporphyrin ferrochelatase: hemH.
* Aminofructose 6-phosphate <=> Iminoerythrose 4-phosphate. Aminofructose 6-phosphate + D-Ribose 5-phosphate <=> Iminoerythrose 4-phosphate + Sedoheptulose 7-phosphate (R06590, EC 2.2.1.1). Catalysed by transketolase: SA40_1221.
* 4,4'-Diaponeurosporene <=> 4,4'-Diaponeurosporenic acid. 4,4'-Diaponeurosporene + 3 Reduced acceptor + 3 Oxygen <=> 4,4'-Diaponeurosporenic acid + 3 Acceptor + 4 H2O (R07654). Catalysed by diapolycopene oxygenase: SA40_2318.
* 4,4'-Diaponeurosporene <=> 4,4'-Diapolycopene. 4,4'-Diaponeurosporene + FAD <=> 4,4'-Diapolycopene + FADH2 (R09746, EC 1.3.8.2). Catalysed by 4,4'-diapophytoene desaturase: crtN.
* 4,4'-Diapolycopene <=> 4,4'-Diapolycopenedial. 4,4'-Diapolycopene + 4 Reduced acceptor + 4 Oxygen <=> 4,4'-Diapolycopenedial + 4 Acceptor + 6 H2O (R09671, EC 1.14.99.44). Catalysed by diapolycopene oxygenase: SA40_2318.
* 4,4'-Diapolycopenedial <=> 4,4'-Diapolycopene-4,4'-dioate. 4,4'-Diapolycopenedial + 2 H2O + 2 Acceptor <=> 4,4'-Diapolycopene-4,4'-dioate + 2 Reduced acceptor (R11914, EC 1.2.99.10). Catalysed by 4,4'-diapolycopenoate synthase / 4,4'-diaponeurosporenal dehydrogenase: SA40_1762.
* AMP <=> ADP. ATP + AMP <=> 2 ADP (R00127, EC 2.7.4.3). Catalysed by adenylate kinase: adk (SA40_1976).
* IMP <=> 1-(5'-Phosphoribosyl)-5-formamido-4-imidazolecarboxamide. IMP + H2O <=> 1-(5'-Phosphoribosyl)-5-formamido-4-imidazolecarboxamide (R01127, EC 3.5.4.10). Catalysed by phosphoribosylaminoimidazolecarboxamide formyltransferase / IMP cyclohydrolase: purH (SA40_0944).
* IMP <=> Xanthosine 5'-phosphate. IMP + NAD+ + H2O <=> Xanthosine 5'-phosphate + NADH + H+ (R01130, EC 1.1.1.205). Catalysed by IMP dehydrogenase: guaB (SA40_0346).
* Xanthosine 5'-phosphate <=> Xanthine. Xanthosine 5'-phosphate + Diphosphate <=> Xanthine + 5-Phospho-alpha-D-ribose 1-diphosphate (R02142, EC 2.4.2.22, 2.4.2.8). Catalysed by hypoxanthine phosphoribosyltransferase: hpt (SA40_0449); xanthine phosphoribosyltransferase: xpt (SA40_0344).
* Xanthosine <=> Xanthine. Xanthosine + Orthophosphate <=> Xanthine + alpha-D-Ribose 1-phosphate (R02297, EC 2.4.2.1). Catalysed by purine-nucleoside phosphorylase: deoD1 (SA40_0103), deoD2 (SA40_1897).
* L-Asparagine <=> L-Aspartate. L-Asparagine + H2O <=> L-Aspartate + Ammonia (R00485, EC 3.5.1.1). Catalysed by L-asparaginase: SA40_1351.
* (S)-Lactate <=> Pyruvate. (S)-Lactate + NAD+ <=> Pyruvate + NADH + H+ (R00703, EC 1.1.1.27). Catalysed by L-lactate dehydrogenase: ldh1 (SA40_0197), ldh2 (SA40_2356).
* Ethanol <=> Acetaldehyde. Ethanol + NAD+ <=> Acetaldehyde + NADH + H+ (R00754, EC 1.1.1.1). Catalysed by acetaldehyde dehydrogenase / alcohol dehydrogenase: adhE (SA40_0115); alcohol dehydrogenase, propanol-preferring: adhA (SA40_0548).
* 5-Phosphoribosylamine <=> 5-Phospho-alpha-D-ribose 1-diphosphate. 5-Phosphoribosylamine + Diphosphate + L-Glutamate <=> L-Glutamine + 5-Phospho-alpha-D-ribose 1-diphosphate + H2O (R01072, EC 2.4.2.14). Catalysed by amidophosphoribosyltransferase: purF (SA40_0941).
* L-Leucine <=> 4-Methyl-2-oxopentanoate. L-Leucine + 2-Oxoglutarate <=> 4-Methyl-2-oxopentanoate + L-Glutamate (R01090, EC 2.6.1.42). Catalysed by branched-chain amino acid aminotransferase: SA40_0494.
* alpha-D-Glucose <=> beta-D-Glucose (R01602, EC 5.1.3.3). Catalysed by aldose 1-epimerase: SA40_2084.
* beta-D-Glucose <=> beta-D-Glucose 6-phosphate. ATP + beta-D-Glucose <=> ADP + beta-D-Glucose 6-phosphate (R01600, EC 2.7.1.2). Catalysed by glucokinase: glkA.
* Apo-[acyl-carrier protein] <=> Acyl-carrier protein. CoA + Apo-[acyl-carrier protein] <=> Adenosine 3',5'-bisphosphate + Acyl-carrier protein (R01625, EC 2.7.8.7). Catalysed by holo-[acyl-carrier protein] synthase: acpS (SA40_1829).
* alpha-D-Glucose <=> alpha-D-Glucose 6-phosphate. ATP + alpha-D-Glucose <=> ADP + alpha-D-Glucose 6-phosphate (R01786, EC 2.7.1.2). Catalysed by glucokinase: glkA.
* (R,R)-Butane-2,3-diol <=> (R)-Acetoin. (R,R)-Butane-2,3-diol + NAD+ <=> (R)-Acetoin + NADH + H+ (R02946, EC 1.1.1.4). Catalysed by meso-butanediol dehydrogenase / (S,S)-butanediol dehydrogenase / diacetyl reductase: SA40_0094.
* Links (S)-2-Methylbutanoyl-CoA and CoA. (S)-2-Methylbutanoyl-CoA + Enzyme N6-(dihydrolipoyl)lysine <=> CoA + [Dihydrolipoyllysine-residue (2-methylpropanoyl)transferase] S-(2-methylbutanoyl)dihydrolipoyllysine (R03174, EC 2.3.1.168). Catalysed by 2-oxoisovalerate dehydrogenase E2 component (dihydrolipoyl transacylase): bfmB (SA40_1387).
* (S,S)-Butane-2,3-diol <=> (S)-Acetoin. (S,S)-Butane-2,3-diol + NAD+ <=> (S)-Acetoin + NADH + H+ (R03707, EC 1.1.1.76). Catalysed by meso-butanediol dehydrogenase / (S,S)-butanediol dehydrogenase / diacetyl reductase: SA40_0094.
* 5-Phosphoribosylamine <=> 5'-Phosphoribosylglycinamide. ATP + 5-Phosphoribosylamine + Glycine <=> ADP + Orthophosphate + 5'-Phosphoribosylglycinamide (R04144, EC 6.3.4.13). Catalysed by phosphoribosylamine---glycine ligase: purD (SA40_0945).
* 5'-Phosphoribosylglycinamide <=> 5'-Phosphoribosyl-N-formylglycinamide. 10-Formyltetrahydrofolate + 5'-Phosphoribosylglycinamide <=> Tetrahydrofolate + 5'-Phosphoribosyl-N-formylglycinamide (R04325, EC 2.1.2.2). Catalysed by phosphoribosylglycinamide formyltransferase 1: purN (SA40_0943).
* 5'-Phosphoribosyl-N-formylglycinamide <=> 2-(Formamido)-N1-(5'-phosphoribosyl)acetamidine. ATP + 5'-Phosphoribosyl-N-formylglycinamide + L-Glutamine + H2O <=> ADP + Orthophosphate + 2-(Formamido)-N1-(5'-phosphoribosyl)acetamidine + L-Glutamate (R04463, EC 6.3.5.3). Catalysed by phosphoribosylformylglycinamidine synthase subunit PurS: SA40_0938; phosphoribosylformylglycinamidine synthase subunit PurQ / glutaminase: purQ; phosphoribosylformylglycinamidine synthase subunit PurL: purL (SA40_0940).
* 2-(Formamido)-N1-(5'-phosphoribosyl)acetamidine <=> Aminoimidazole ribotide. ATP + 2-(Formamido)-N1-(5'-phosphoribosyl)acetamidine <=> ADP + Orthophosphate + Aminoimidazole ribotide (R04208, EC 6.3.3.1). Catalysed by phosphoribosylformylglycinamidine cyclo-ligase: purM (SA40_0942).
* Aminoimidazole ribotide <=> 5-Carboxyamino-1-(5-phospho-D-ribosyl)imidazole. ATP + Aminoimidazole ribotide + HCO3- <=> ADP + Orthophosphate + 5-Carboxyamino-1-(5-phospho-D-ribosyl)imidazole (R07404, EC 6.3.4.18). Catalysed by 5-(carboxyamino)imidazole ribonucleotide synthase: purK (SA40_0936).
* 5-Carboxyamino-1-(5-phospho-D-ribosyl)imidazole <=> 1-(5-Phospho-D-ribosyl)-5-amino-4-imidazolecarboxylate (R07405, EC 5.4.99.18). Catalysed by 5-(carboxyamino)imidazole ribonucleotide mutase: purE (SA40_0935).
* 1-(5-Phospho-D-ribosyl)-5-amino-4-imidazolecarboxylate <=> 1-(5'-Phosphoribosyl)-5-amino-4-(N-succinocarboxamide)-imidazole. ATP + 1-(5-Phospho-D-ribosyl)-5-amino-4-imidazolecarboxylate + L-Aspartate <=> ADP + Orthophosphate + 1-(5'-Phosphoribosyl)-5-amino-4-(N-succinocarboxamide)-imidazole (R04591, EC 6.3.2.6). Catalysed by phosphoribosylaminoimidazole-succinocarboxamide synthase: purC (SA40_0937).
* 1-(5'-Phosphoribosyl)-5-amino-4-(N-succinocarboxamide)-imidazole <=> 1-(5'-Phosphoribosyl)-5-amino-4-imidazolecarboxamide. 1-(5'-Phosphoribosyl)-5-amino-4-(N-succinocarboxamide)-imidazole <=> Fumarate + 1-(5'-Phosphoribosyl)-5-amino-4-imidazolecarboxamide (R04559, EC 4.3.2.2). Catalysed by adenylosuccinate lyase: purB (SA40_1749).
* 1-(5'-Phosphoribosyl)-5-amino-4-imidazolecarboxamide <=> 1-(5'-Phosphoribosyl)-5-formamido-4-imidazolecarboxamide. 10-Formyltetrahydrofolate + 1-(5'-Phosphoribosyl)-5-amino-4-imidazolecarboxamide <=> Tetrahydrofolate + 1-(5'-Phosphoribosyl)-5-formamido-4-imidazolecarboxamide (R04560, EC 2.1.2.3). Catalysed by phosphoribosylaminoimidazolecarboxamide formyltransferase / IMP cyclohydrolase: purH.
* N6-Acetyl-LL-2,6-diaminoheptanedioate <=> N-Acetyl-L-2-amino-6-oxopimelate. N6-Acetyl-LL-2,6-diaminoheptanedioate + 2-Oxoglutarate <=> N-Acetyl-L-2-amino-6-oxopimelate + L-Glutamate (R04467, EC 2.6.1.-). Catalysed by aminotransferase: SA40_0920.
* 2-Octaprenyl-6-methoxy-1,4-benzoquinone <=> 2-Octaprenyl-3-methyl-6-methoxy-1,4-benzoquinone. 2-Octaprenyl-6-methoxy-1,4-benzoquinone + S-Adenosyl-L-methionine <=> 2-Octaprenyl-3-methyl-6-methoxy-1,4-benzoquinone + S-Adenosyl-L-homocysteine (R04990). Catalysed by demethylmenaquinone methyltransferase / 2-methoxy-6-polyprenyl-1,4-benzoquinol methylase: menH.
* meso-2,3-Butanediol <=> (R)-Acetoin. meso-2,3-Butanediol + NAD+ <=> (R)-Acetoin + NADH + H+ (R10505, EC 1.1.1.-). Catalysed by meso-butanediol dehydrogenase / (S,S)-butanediol dehydrogenase / diacetyl reductase: SA40_0094.
* UDP-glucose <=> D-Glucose 1-phosphate. UTP + D-Glucose 1-phosphate <=> Diphosphate + UDP-glucose (R00289, EC 2.7.7.9). Catalysed by UTP--glucose-1-phosphate uridylyltransferase: gtaB (SA40_2248).
* D-Fructose <=> D-Fructose 6-phosphate. ATP + D-Fructose <=> ADP + D-Fructose 6-phosphate (R00760, EC 2.7.1.4). Catalysed by fructokinase: SA40_1796.
* Sucrose <=> D-Fructose. Sucrose + H2O <=> D-Fructose + D-Glucose (R00801, EC 3.2.1.20, 3.2.1.26). Catalysed by alpha-glucosidase: malA (SA40_1379); beta-fructofuranosidase: scrB (SA40_1797).
* (S)-3-Methyl-2-oxopentanoic acid + Enzyme N6-(lipoyl)lysine <=> [Dihydrolipoyllysine-residue (2-methylpropanoyl)transferase] S-(2-methylbutanoyl)dihydrolipoyllysine + CO2 (R04225, EC 1.2.4.4). Catalysed by 2-oxoisovalerate dehydrogenase E1 component subunit alpha: bfmBAA (SA40_1389); 2-oxoisovalerate dehydrogenase E1 component subunit beta: bfmBAB (SA40_1388).
* Enzyme N6-(dihydrolipoyl)lysine + NAD+ <=> Enzyme N6-(lipoyl)lysine + NADH + H+ (R07618, EC 1.8.1.4). Catalysed by dihydrolipoyl dehydrogenase: pdhD, bfmBC.
* Sinigrin-6-phosphate + H2O <=> Allyl isothiocyanate + Sulfate + D-Glucose 6-phosphate (R13792, EC 3.2.1.86). Catalysed by 6-phospho-beta-glucosidase: bglA (SA40_0224).

Other genes on the map
* SA40_1755: putative oxygenase [K00491; EC 1.14.14.47]
* SA40_1102: putative fatty acid synthesis protein [K03621; EC 2.3.1.274]

Modules complete in this genome
* Valine/isoleucine biosynthesis, pyruvate => valine / 2-oxobutanoate => isoleucine (M00019)
* Cysteine biosynthesis, serine => cysteine (M00021)
* Shikimate pathway, phosphoenolpyruvate + erythrose-4P => chorismate (M00022)
* Tryptophan biosynthesis, chorismate => tryptophan (M00023)
* Riboflavin biosynthesis, plants and bacteria, GTP => riboflavin/FMN/FAD (M00125)
* C10-C20 isoprenoid biosynthesis, bacteria (M00364)
* Menaquinone biosynthesis, chorismate (+ polyprenyl-PP) => menaquinol (M00116)
* Pantothenate biosynthesis, valine/L-aspartate => pantothenate (M00119)
* Threonine biosynthesis, aspartate => homoserine => threonine (M00018)
* Leucine biosynthesis, 2-oxoisovalerate => 2-oxoisocaproate (M00432)
* Staphyloferrin B biosynthesis, L-serine => staphyloferrin B (M00875)
* Staphyloferrin A biosynthesis, L-ornithine => staphyloferrin A (M00876)
* Staphyloxanthin biosynthesis, bacteria, farnesyl-PP => staphyloxanthin (M01038)

Related pathways
* Glycolysis / Gluconeogenesis; Citrate cycle (TCA cycle); Pentose phosphate pathway; Ascorbate and aldarate metabolism; Ubiquinone and other terpenoid-quinone biosynthesis; Arginine biosynthesis; Purine metabolism; Alanine, aspartate and glutamate metabolism; Glycine, serine and threonine metabolism; Monobactam biosynthesis; Cysteine and methionine metabolism; Valine, leucine and isoleucine degradation; Valine, leucine and isoleucine biosynthesis; Lysine biosynthesis; Histidine metabolism; Tryptophan metabolism; Phenylalanine, tyrosine and tryptophan biosynthesis; Novobiocin biosynthesis; Cyanoamino acid metabolism; Starch and sucrose metabolism; Streptomycin biosynthesis; Glycerophospholipid metabolism; alpha-Linolenic acid metabolism; Glyoxylate and dicarboxylate metabolism; Butanoate metabolism; Riboflavin metabolism; Pantothenate and CoA biosynthesis; Porphyrin metabolism; Terpenoid backbone biosynthesis; Carotenoid biosynthesis; Biosynthesis of various other secondary metabolites; Biosynthesis of various antibiotics; Biosynthesis of various plant secondary metabolites
